Cholesterol metabolism in Salmonella enterica subsp enterica serovar Enteritidis str CDC 2010K 1594
Subsystem of AGORA2 Salmonella enterica subsp enterica serovar Enteritidis str CDC 2010K 1594, a genome-scale metabolic model of Salmonella enterica subsp enterica serovar Enteritidis str CDC 2010K 1594, version 2.01. It holds 4 reactions and 3 genes.

reaction | equation | compartment | EC | gene rule | PMID
Dimethylallyltranstransferase | Dimethylallyl diphosphate + Isopentenyl diphosphate → Geranyl diphosphate + Diphosphate | cytosol | 2.5.1.1 | SEEE1594_RS28450 and SEEE1594_RS31060 and unknown genes | -
Geranyltranstransferase | Geranyl diphosphate + Isopentenyl diphosphate → Farnesyl diphosphate + Diphosphate | cytosol | 2.5.1.10 | SEEE1594_RS31060 and SEEE1594_RS28450 and unknown genes | -
Farnesyltranstransferase | Farnesyl diphosphate + Isopentenyl diphosphate → 2-trans,6-trans,10-trans-geranylgeranyl diphosphate(3-) + Diphosphate | cytosol | 2.5.1.29 | SEEE1594_RS31060 | -
Farnesyltranstransferase (Trans, Trans, Cis-Geranylgeranyl Diphosphate-Generating) | Farnesyl diphosphate + Isopentenyl diphosphate → Diphosphate + trans,trans,cis-Geranylgeranyl diphosphate | cytosol | 2.5.1.- | SEEE1594_RS27110 | -